# Cardiolipin Biosynthesis CL(i-12:0/i-14:0/18:2(9Z,11Z)/i-14:0) (SMP0051718, PW052626)

Organism: Homo sapiens
Category: Disease

## Summary
Cardiolipin (CL) is an important component of the inner mitochondrial membrane where it constitutes about 20% of the total lipid composition. It is essential for the optimal function of numerous enzymes that are involved in mitochondrial energy metabolism. (Wikipedia) Cardiolipin biosynthesis occurs mainly in the mitochondria, but there also exists an alternative synthesis route for CDP-diacylglycerol that takes place in the endoplasmic reticulum. This second route may supplement this pathway. All membrane-localized enzymes are coloured dark green in the image. First, dihydroxyacetone phosphate (or glycerone phosphate) from glycolysis is used by the cytosolic enzyme glycerol-3-phosphate dehydrogenase [NAD(+)] to synthesize sn-glycerol 3-phosphate. Second, the mitochondrial outer membrane enzyme glycerol-3-phosphate acyltransferase esterifies an acyl-group to the sn-1 position of sn-glycerol 3-phosphate to form 1-acyl-sn-glycerol 3-phosphate (lysophosphatidic acid or LPA). Third, the enzyme 1-acyl-sn-glycerol-3-phosphate acyltransferase converts LPA into phosphatidic acid (PA or 1,2-diacyl-sn-glycerol 3-phosphate) by esterifying an acyl-group to the sn-2 position of the glycerol backbone. PA is then transferred to the inner mitochondrial membrane to continue cardiolipin synthesis. Fourth, magnesium-dependent phosphatidate cytidylyltransferase catalyzes the conversion of PA into CDP-diacylglycerol. Fifth, CDP-diacylglycerol--glycerol-3-phosphate 3-phosphatidyltransferase synthesizes phosphatidylglycerophosphate (PGP). Sixth, phosphatidylglycerophosphatase and protein-tyrosine phosphatase dephosphorylates PGP to form phosphatidylglycerol (PG). Last, cardiolipin synthase catalyzes the synthesis of cardiolipin by transferring a phosphatidyl group from a second CDP-diacylglycerol to PG. It requires a divalent metal cation cofactor. Newly synthesized cardiolipins undergo remodeling, a process carried out by the enzyme tafazzin. A mutated tafazzin gene disrupts this post-synthetic remodeling and causes Barth syndrome (BTHS), an X-linked human disease (PMID: 16973164). BTHS patients seem to lack acyl specificity and consequently, many potential cardiolipin species can exist (PMID: 16226238).

## Proteins
Phosphatidate cytidylyltransferase 2 (CDS2, O95674); Cardiolipin synthase (CRLS1, Q9UJA2); CDP-diacylglycerol--glycerol-3-phosphate 3-phosphatidyltransferase, mitochondrial (PGS1, Q32NB8); Glycerol-3-phosphate acyltransferase 1, mitochondrial (GPAM, Q9HCL2); Glycerol-3-phosphate dehydrogenase [NAD(+)], cytoplasmic (GPD1, P21695); Phosphatidylglycerophosphatase and protein-tyrosine phosphatase 1 (PTPMT1, Q8WUK0); 1-acyl-sn-glycerol-3-phosphate acyltransferase epsilon (AGPAT5, Q9NUQ2)

## Metabolites
CDP-DG(18:2(9Z,11Z)/i-14:0); CDP-DG(i-12:0/i-14:0); CL(i-12:0/i-14:0/18:2(9Z,11Z)/i-14:0); Coenzyme A; Cytidine monophosphate; Cytidine triphosphate; Dihydroxyacetone phosphate; Glycerol 3-phosphate; Hydrogen Ion; Isododecanoyl-CoA; Isotetradecanoyl-CoA; LPA(i-12:0/0:0); NAD; NADH; PA(i-12:0/i-14:0); PG(i-12:0/i-14:0); PGP(i-12:0/i-14:0); Phosphate; Pyrophosphate; Water

## Reactions
1. NADH + Dihydroxyacetone phosphate + Hydrogen Ion => NAD + Glycerol 3-phosphate; catalysed by Glycerol-3-phosphate dehydrogenase [NAD(+)], cytoplasmic (GPD1)
2. Isododecanoyl-CoA + Glycerol 3-phosphate => Coenzyme A + LPA(i-12:0/0:0); catalysed by Glycerol-3-phosphate acyltransferase 1, mitochondrial (GPAM)
3. LPA(i-12:0/0:0) + Isotetradecanoyl-CoA => Coenzyme A + PA(i-12:0/i-14:0); catalysed by 1-acyl-sn-glycerol-3-phosphate acyltransferase epsilon (AGPAT5)
4. PA(i-12:0/i-14:0) + Cytidine triphosphate => Pyrophosphate + CDP-DG(i-12:0/i-14:0); catalysed by Phosphatidate cytidylyltransferase 2 (CDS2); EC 2.7.7.41
5. Glycerol 3-phosphate + CDP-DG(i-12:0/i-14:0) => Cytidine monophosphate + PGP(i-12:0/i-14:0); catalysed by CDP-diacylglycerol--glycerol-3-phosphate 3-phosphatidyltransferase, mitochondrial (PGS1); EC 2.7.8.5
6. PGP(i-12:0/i-14:0) + Water => PG(i-12:0/i-14:0) + Phosphate; catalysed by Phosphatidylglycerophosphatase and protein-tyrosine phosphatase 1 (PTPMT1)
7. PG(i-12:0/i-14:0) + CDP-DG(18:2(9Z,11Z)/i-14:0) => Cytidine monophosphate + CL(i-12:0/i-14:0/18:2(9Z,11Z)/i-14:0); catalysed by Cardiolipin synthase (CRLS1)

## Linked pathways
Glycolysis via Dihydroxyacetone phosphate

## References
PMID 16678169, PMID 21173190, PMID 22409430, PMID 18238778, PMID 16460752, PMID 24549054, PMID 7772607, PMID 14702039, PMID 17974005